Glutamate metabolism in Yarrowia lipolytica CLIB122
Subsystem of Model Exported from COBRA Toolbox (Ampholyt/ppa-yli-comparison), a genome-scale metabolic model of Yarrowia lipolytica CLIB122. It holds 14 reactions and 17 genes.

1. carnitine O acetyltransferase reverse direction peroxisomal (CSNATirp)
   Acetyl_CoA + L_Carnitine => O_Acetylcarnitine + Coenzyme_A  (peroxisome)
   Genes: YALI0B10340g

2. 1 pyrroline 5 carboxylate dehydrogenase mitochondrial (P5CDm), EC 1.2.1.88, 1.5.1.12
   1 Pyrroline 5 carboxylate + 2 H2O + NAD+ => L_Glutamate + H + Nicotinamide adenine dinucleotide reduced  (mitochondrion)

3. phosphoglucosamine mutase (PGAMT), EC 5.4.2.10
   D Glucosamine 1 phosphate <=> D Glucosamine 6 phosphate  (cytoplasm)
   Genes: YALI0E29579g

4. N acetylglucosamine 6 phosphate synthase (ACGAM6PS), EC 2.3.1.4
   Acetyl_CoA + D Glucosamine 6 phosphate <=> N Acetyl D glucosamine 6 phosphate + Coenzyme_A + H  (cytoplasm)
   Genes: YALI0D20152g

5. phosphoacetylglucosamine mutase (ACGAMPM), EC 5.4.2.3
   N Acetyl D glucosamine 6 phosphate <=> N Acetyl D glucosamine 1 phosphate  (cytoplasm)
   Genes: YALI0E29579g

6. UDP N acetylglucosamine diphosphorylase (UDPACGLP), EC 2.7.7.23
   N Acetyl D glucosamine 1 phosphate + H + UTP <=> Diphosphate + UDP N acetyl D galactosamine  (cytoplasm)
   Genes: YALI0E03146g

7. chitin synthase (CHTNS)
   UDP N acetyl D galactosamine => Chitin monomer + H + UDP  (cytoplasm)
   Genes: YALI0D25938g or YALI0B16324g or YALI0C24354g or YALI0D03179g or YALI0E22198g

8. D1 pyrroline 5 carboxylate dehydrogenase mitochondrial (PYR5CDm), EC 1.5.1.12
   L Glutamate 5 semialdehyde + H2O + NADP+ => L_Glutamate + 2 H + Nicotinamide adenine dinucleotide phosphate reduced  (mitochondrion)
   Genes: YALI0B09647g

9. 4 aminobutyrate transaminase (ABTA), EC 2.6.1.19
   4_Aminobutanoate + 2_Oxoglutarate => L_Glutamate + Succinic_semialdehyde  (cytoplasm)
   Genes: YALI0E18238g

10. Glutamate Decarboxylase (GLUDC), EC 4.1.1.15
   L_Glutamate + H => 4_Aminobutanoate + CO2  (cytoplasm)
   Genes: YALI0C16753g and YALI0F08415g

11. glutamate dehydrogenase NAD (GLUDxi), EC 1.4.1.2, 1.4.1.3, 1.4.1.4
   L_Glutamate + H2O + NAD+ => 2_Oxoglutarate + H + Nicotinamide adenine dinucleotide reduced + Ammonium  (cytoplasm)
   Genes: YALI0E09603g

12. glutamate dehydrogenase NADP (GLUDy), EC 1.4.1.13, 1.4.1.3, 1.4.1.4
   2_Oxoglutarate + H + Nicotinamide adenine dinucleotide phosphate reduced + Ammonium => L_Glutamate + H2O + NADP+  (cytoplasm)
   Genes: YALI0F17820g

13. glutamate synthase NADH2 (GLUSx), EC 1.4.1.14
   2_Oxoglutarate + L_Glutamine + H + Nicotinamide adenine dinucleotide reduced => 2 L_Glutamate + NAD+  (cytoplasm)
   Genes: YALI0B19998g Closed in the default model.

14. succinate semialdehyde dehydrogenase NADP (SSALy), EC 1.2.1.16, 1.2.1.79
   H2O + NADP+ + Succinic_semialdehyde => 2 H + Nicotinamide adenine dinucleotide phosphate reduced + Succinate  (cytoplasm)
   Genes: YALI0F26191g

Genes: YALI0E18238g, YALI0D20152g, YALI0E29579g, YALI0D25938g, YALI0B16324g, YALI0C24354g, YALI0D03179g, YALI0E22198g, YALI0B10340g, YALI0C16753g, YALI0F08415g, YALI0E09603g, YALI0F17820g, YALI0B19998g, YALI0B09647g, YALI0F26191g, YALI0E03146g